ecModel (SysBioChalmers/EnzymeConstrained_humanModels): Drug metabolism (part 2 of 2)
Organism: Homo sapiens
184 reactions and 23 genes.

92. beta oxidation (4 cycles) & CYP oxidation of fluvastatin-CoA to des-isoproylpropionic-acid-fluvastatin-CoA in hepatocytes (No4) (PROFVSCOAhcNo4)
   12.8601 prot_Q15067 [extracellular] + pmet_PROFVSCOAhc [peroxisome] -> 4 acetyl-CoA [peroxisome] + 4 H+ [peroxisome] + 2 H2O [peroxisome] + 2 H2O2 [peroxisome] + 4 NADH [peroxisome] + NADP+ [peroxisome] + des-isoproylpropionic-acid-fluvastatin-CoA [peroxisome]
   Genes: ACOX1

93. formation of deoxy-fluvastatin-dinor (arm) (arm_DEOXFVShc)
   CoA + H2O + NAD+ + fluvastatin -> pmet_DEOXFVShc  (peroxisome)
   Genes: ACAA1 or EHHADH or HSD17B4 or ACOX1

94. formation of deoxy-fluvastatin-dinor (No1) (DEOXFVShcNo1)
   1.8769e-05 prot_P09110 [extracellular] + pmet_DEOXFVShc [peroxisome] -> acetyl-CoA [peroxisome] + H+ [peroxisome] + H2O2 [peroxisome] + NADH [peroxisome] + deoxy-fluvastatin-dinor [peroxisome]
   Genes: ACAA1

95. formation of deoxy-fluvastatin-dinor (No2) (DEOXFVShcNo2)
   1.5288e-07 prot_Q08426 [extracellular] + pmet_DEOXFVShc [peroxisome] -> acetyl-CoA [peroxisome] + H+ [peroxisome] + H2O2 [peroxisome] + NADH [peroxisome] + deoxy-fluvastatin-dinor [peroxisome]
   Genes: EHHADH

96. formation of deoxy-fluvastatin-dinor (No3) (DEOXFVShcNo3)
   1.4172e-06 prot_P51659 [extracellular] + pmet_DEOXFVShc [peroxisome] -> acetyl-CoA [peroxisome] + H+ [peroxisome] + H2O2 [peroxisome] + NADH [peroxisome] + deoxy-fluvastatin-dinor [peroxisome]
   Genes: HSD17B4

97. formation of deoxy-fluvastatin-dinor (No4) (DEOXFVShcNo4)
   12.8601 prot_Q15067 [extracellular] + pmet_DEOXFVShc [peroxisome] -> acetyl-CoA [peroxisome] + H+ [peroxisome] + H2O2 [peroxisome] + NADH [peroxisome] + deoxy-fluvastatin-dinor [peroxisome]
   Genes: ACOX1

98. passive diffusion of ibuprofen_R (IBUP_Rtdu)
   ibuprofen-R [extracellular] -> ibuprofen-R [cytosol]

99. passive diffusion of ibuprofen_R (reversible) (IBUP_Rtdu_REV)
   ibuprofen-R [cytosol] -> ibuprofen-R [extracellular]

100. thioesterification of ibuprofen_R in hepatocytes (No1) (IBUP_RASCL1hepNo1)
   ATP [cytosol] + CoA [cytosol] + ibuprofen-R [cytosol] + 0.0095785 prot_P33121 [extracellular] -> AMP [cytosol] + PPi [cytosol] + ibuprofen-CoA-R form [cytosol]
   Genes: ACSL1

101. chiral conversion of R to S form of iburpofen in hepatocytes (No1) (IBUP_RshepNo1)
   ibuprofen-CoA-R form [cytosol] + 4.5612e-06 prot_Q9UHK6 [extracellular] -> ibuprofen-CoA-S form [cytosol]
   Genes: AMACR

102. hydrolysis of ibuprofen-CoA in hepatocytes (arm) (arm_IBUP_SACOT2)
   H2O + ibuprofen-CoA-S form -> pmet_IBUP_SACOT2  (cytosol)
   Genes: ACOT8 or ACOT2 or ACOT11

103. hydrolysis of ibuprofen-CoA in hepatocytes (No1) (IBUP_SACOT2No1)
   1.5964e-07 prot_O14734 [extracellular] + pmet_IBUP_SACOT2 [cytosol] -> CoA [cytosol] + H+ [cytosol] + ibuprofen-S [cytosol]
   Genes: ACOT8

104. IBUP Sitr (IBUP_Sitr)
   ibuprofen-S [cytosol] -> ibuprofen-S [endoplasmic reticulum]

105. IBUP_Sitr (reversible) (IBUP_Sitr_REV)
   ibuprofen-S [endoplasmic reticulum] -> ibuprofen-S [cytosol]

106. glucuronidation of ibuprofen in hepatocytes (No1) (IBUPGT_HEPNo1)
   UDP-glucuronate [endoplasmic reticulum] + ibuprofen-S [endoplasmic reticulum] + 1.9399e-07 prot_P16662 [extracellular] -> UDP [endoplasmic reticulum] + ibuprofen acyl glucuronide [endoplasmic reticulum]
   Genes: UGT2B7

107. hydrolysis of ibuprofen-CoA in hepatocytes (No2) (IBUP_SACOT2No2)
   8.4175e-07 prot_P49753 [extracellular] + pmet_IBUP_SACOT2 [cytosol] -> CoA [cytosol] + H+ [cytosol] + ibuprofen-S [cytosol]
   Genes: ACOT2

108. hydrolysis of ibuprofen-CoA in hepatocytes (No3) (IBUP_SACOT2No3)
   1.5964e-07 prot_Q8WXI4 [extracellular] + pmet_IBUP_SACOT2 [cytosol] -> CoA [cytosol] + H+ [cytosol] + ibuprofen-S [cytosol]
   Genes: ACOT11

109. chiral conversion of R to S form of iburpofen in hepatocytes (reversible) (No1) (IBUP_Rshep_REVNo1)
   ibuprofen-CoA-S form [cytosol] + 4.5612e-06 prot_Q9UHK6 [extracellular] -> ibuprofen-CoA-R form [cytosol]
   Genes: AMACR

110. uptake of lovastatin by enterocytes (LVSTtu)
   lovastatin lactone form [extracellular] -> lovastatin lactone form [cytosol]

111. LVSTitr
   lovastatin lactone form [cytosol] -> lovastatin lactone form [endoplasmic reticulum]

112. LVSTitr (reversible) (LVSTitr_REV)
   lovastatin lactone form [endoplasmic reticulum] -> lovastatin lactone form [cytosol]

113. uptake of lovastatin by enterocytes (reversible) (LVSTtu_REV)
   lovastatin lactone form [cytosol] -> lovastatin lactone form [extracellular]

114. conversion of pro-durg lovastatin to active hydroxyacid form in hepatocytes (No1) (LVSTACIDhepNo1)
   H2O [cytosol] + lovastatin lactone form [cytosol] + 2.2011e-08 prot_Q15166 [extracellular] -> H+ [cytosol] + lovastatin-hydroxyacid form [cytosol]
   Genes: PON3

115. oxidation of lovastatin to 3-hydroxy-lovastatin in hepatocytes (No1) (LVSTOXD3HhepNo1)
   H+ [endoplasmic reticulum] + NADPH [endoplasmic reticulum] + O2 [endoplasmic reticulum] + lovastatin lactone form [endoplasmic reticulum] + 2.1786e-05 prot_P20815 [extracellular] -> H2O [endoplasmic reticulum] + NADP+ [endoplasmic reticulum] + 3''-hydroxy-lovastatin lactone form [endoplasmic reticulum]
   Genes: CYP3A5

116. 3HLVSTitr
   3''-hydroxy-lovastatin lactone form [endoplasmic reticulum] -> 3''-hydroxy-lovastatin lactone form [cytosol]

117. 3HLVSTitr (reversible) (3HLVSTitr_REV)
   3''-hydroxy-lovastatin lactone form [cytosol] -> 3''-hydroxy-lovastatin lactone form [endoplasmic reticulum]

118. conversion of 3-hydroxy-lovastatin lactone to acid form (No1) (3HLVSTAChepNo1)
   H2O [cytosol] + 3''-hydroxy-lovastatin lactone form [cytosol] + 2.2011e-08 prot_Q15166 [extracellular] -> H+ [cytosol] + 3''-hydroxy-lovastatin acid form [cytosol]
   Genes: PON3

119. oxidation of lovastatin to 6-beta-hydroxy-lovastatin in hepatocytes (No1) (LVSTOXD6HhepNo1)
   H+ [endoplasmic reticulum] + NADPH [endoplasmic reticulum] + O2 [endoplasmic reticulum] + lovastatin lactone form [endoplasmic reticulum] + 2.1786e-05 prot_P20815 [extracellular] -> H2O [endoplasmic reticulum] + NADP+ [endoplasmic reticulum] + 6'-beta-hydroxy-lovastatin lactone form [endoplasmic reticulum]
   Genes: CYP3A5

120. 6HLVSTitr
   6'-beta-hydroxy-lovastatin lactone form [endoplasmic reticulum] -> 6'-beta-hydroxy-lovastatin lactone form [cytosol]

121. 6HLVSTitr (reversible) (6HLVSTitr_REV)
   6'-beta-hydroxy-lovastatin lactone form [cytosol] -> 6'-beta-hydroxy-lovastatin lactone form [endoplasmic reticulum]

122. conversion of lactone form of 6-beta-hydroxy-lovastatin to acid form (No1) (6HLVSTAChepNo1)
   H2O [cytosol] + 6'-beta-hydroxy-lovastatin lactone form [cytosol] + 2.2011e-08 prot_Q15166 [extracellular] -> H+ [cytosol] + 6'-beta-hydroxy-lovastatin-acid form [cytosol]
   Genes: PON3

123. oxidation of lovastatin to 6-exomethylene-lovastatin in hepatocytes (No1) (LVSTOXD6METhepNo1)
   H+ [endoplasmic reticulum] + NADPH [endoplasmic reticulum] + O2 [endoplasmic reticulum] + lovastatin lactone form [endoplasmic reticulum] + 2.1786e-05 prot_P20815 [extracellular] -> 2 H2O [endoplasmic reticulum] + NADP+ [endoplasmic reticulum] + 6'-exomethylene-lovastatin lactone form [endoplasmic reticulum]
   Genes: CYP3A5

124. 6MELVSTitr
   6'-exomethylene-lovastatin lactone form [endoplasmic reticulum] -> 6'-exomethylene-lovastatin lactone form [cytosol]

125. 6MELVSTitr (reversible) (6MELVSTitr_REV)
   6'-exomethylene-lovastatin lactone form [cytosol] -> 6'-exomethylene-lovastatin lactone form [endoplasmic reticulum]

126. conversion of lactone form of 6-exomethylene-lovastatin to acid form (No1) (6MELACAChepNo1)
   H2O [cytosol] + 6'-exomethylene-lovastatin lactone form [cytosol] + 2.2011e-08 prot_Q15166 [extracellular] -> H+ [cytosol] + 6'-exomethylene-lovastatin-acid form [cytosol]
   Genes: PON3

127. efflux of N-desmethyl-rosuvastatin into bile (NDERSVteb)
   ATP [cytosol] + H2O [cytosol] + N-desmethyl-rosuvastatin [cytosol] -> ADP [cytosol] + H+ [cytosol] + Pi [cytosol] + N-desmethyl-rosuvastatin [extracellular]
   Genes: ABCG2

128. efflux of pitavastatin by BCRP from the enterocytes into lumen (PTVSTATPtu)
   ATP [cytosol] + H2O [cytosol] + pitavastatin [cytosol] -> ADP [cytosol] + H+ [cytosol] + Pi [cytosol] + pitavastatin [extracellular]
   Genes: ABCG2

129. efflux of pitavastatin from enterocytes into portal blood (reversible) (PTVSTtep_REV)
   pitavastatin [extracellular] -> pitavastatin [cytosol]

130. efflux of pitavastatin from enterocytes into portal blood (PTVSTtep)
   pitavastatin [cytosol] -> pitavastatin [extracellular]

131. spontaneous conversion of glucuronide to lactone form of pitavastatin in hepatocytes (PTVSTLAChc)
   pitavastatin-glucuronide -> 2 glucuronate + pitavastatin-lactone  (endoplasmic reticulum)

132. hydrolysis of latone to free acid form of pitavastatin in hepatocytes (No1) (PTVSThcNo1)
   2 H2O [endoplasmic reticulum] + pitavastatin-lactone [endoplasmic reticulum] + 2.2011e-08 prot_Q15166 [extracellular] -> 2 H+ [endoplasmic reticulum] + pitavastatin [endoplasmic reticulum]
   Genes: PON3

133. glucuronidation of pitavastatin in hepatocytes (No1) (PTVSTGLUChcNo1)
   2 UDP-glucuronate [endoplasmic reticulum] + pitavastatin [endoplasmic reticulum] + 1.9399e-07 prot_P16662 [extracellular] -> 2 UDP [endoplasmic reticulum] + pitavastatin-glucuronide [endoplasmic reticulum]
   Genes: UGT2B7

134. pravastatin efflux into lumen for excretion into feces (PVSATPtu)
   ATP [cytosol] + H2O [cytosol] + pravastatin [cytosol] -> ADP [cytosol] + H+ [cytosol] + Pi [cytosol] + pravastatin [extracellular]
   Genes: ABCC2 or ABCG2

135. pravastatin exit into portal blood (reversible) (PVStep_REV)
   pravastatin [extracellular] -> pravastatin [cytosol]

136. pravastatin exit into portal blood (PVStep)
   pravastatin [cytosol] -> pravastatin [extracellular]

137. efflux of pravastatin glucuronide into bile (PVSGLUCteb)
   ATP [cytosol] + H2O [cytosol] + pravastatin glucuronide [cytosol] -> ADP [cytosol] + H+ [cytosol] + Pi [cytosol] + pravastatin glucuronide [extracellular]
   Genes: ABCC2 or ABCG2

138. exit of pravastatin glucuronide into hepatic vein (reversible) (PVSGLUCtev_REV)
   pravastatin glucuronide [extracellular] -> pravastatin glucuronide [cytosol]

139. exit of pravastatin glucuronide into hepatic vein (PVSGLUCtev)
   pravastatin glucuronide [cytosol] -> pravastatin glucuronide [extracellular]

140. efflux of rosuvastatin by BCRP from the enterocytes into lumen (RSVATPtu)
   ATP [cytosol] + H2O [cytosol] + rosuvastatin [cytosol] -> ADP [cytosol] + H+ [cytosol] + Pi [cytosol] + rosuvastatin [extracellular]
   Genes: ABCG2

141. exit of rosuvastatin into hepatic vein (reversible) (RSVtev_REV)
   rosuvastatin [extracellular] -> rosuvastatin [cytosol]

142. exit of rosuvastatin into hepatic vein (RSVtev)
   rosuvastatin [cytosol] -> rosuvastatin [extracellular]

143. RSVitr
   rosuvastatin [cytosol] -> rosuvastatin [endoplasmic reticulum]

144. glucuronidation of rosuvastatin in hepatocytes (RSVGLUChc)
   2 UDP-glucuronate + rosuvastatin -> 2 UDP + rosuvastatin-glucuronide  (endoplasmic reticulum)

145. spontaneous conversion to rosuvastatin-5S-lactone in hepatocytes (RSVLAChv)
   rosuvastatin-glucuronide -> 2 glucuronate + rosuvastatin-5S-lactone  (endoplasmic reticulum)

146. RSVLACitr (reversible) (RSVLACitr_REV)
   rosuvastatin-5S-lactone [endoplasmic reticulum] -> rosuvastatin-5S-lactone [cytosol]

147. efflux of rosuvastatin-5S-lactone into bile (RSVLACteb)
   ATP [cytosol] + H2O [cytosol] + rosuvastatin-5S-lactone [cytosol] -> ADP [cytosol] + H+ [cytosol] + Pi [cytosol] + rosuvastatin-5S-lactone [extracellular]
   Genes: ABCG2

148. RSVLACitr
   rosuvastatin-5S-lactone [cytosol] -> rosuvastatin-5S-lactone [endoplasmic reticulum]

149. conversion of lactone to open acid form of rosuvastatin (No1) (RSVSPONhcNo1)
   2 H2O [cytosol] + rosuvastatin-5S-lactone [cytosol] + 2.2011e-08 prot_Q15166 [extracellular] -> 2 H+ [cytosol] + rosuvastatin [cytosol]
   Genes: PON3

150. RSVitr (reversible) (RSVitr_REV)
   rosuvastatin [endoplasmic reticulum] -> rosuvastatin [cytosol]

151. demethylation of rosuvastatin in hepatocytes (No1) (NDERSVhcNo1)
   H+ [endoplasmic reticulum] + NADPH [endoplasmic reticulum] + O2 [endoplasmic reticulum] + 2 SAH [endoplasmic reticulum] + rosuvastatin [endoplasmic reticulum] + 1.177e-05 prot_P11712 [extracellular] -> H2O2 [endoplasmic reticulum] + NADP+ [endoplasmic reticulum] + 2 SAM [endoplasmic reticulum] + N-desmethyl-rosuvastatin [endoplasmic reticulum]
   Genes: CYP2C9

152. NDERSVitr (reversible) (NDERSVitr_REV)
   N-desmethyl-rosuvastatin [endoplasmic reticulum] -> N-desmethyl-rosuvastatin [cytosol]

153. NDERSVitr
   N-desmethyl-rosuvastatin [cytosol] -> N-desmethyl-rosuvastatin [endoplasmic reticulum]

154. uptake of simvastatin by enterocytes (SMVtv)
   simvastatin lactone form [extracellular] -> simvastatin lactone form [cytosol]

155. SMVitr
   simvastatin lactone form [cytosol] -> simvastatin lactone form [endoplasmic reticulum]

156. SMVitr (reversible) (SMVitr_REV)
   simvastatin lactone form [endoplasmic reticulum] -> simvastatin lactone form [cytosol]

157. uptake of simvastatin by enterocytes (reversible) (SMVtv_REV)
   simvastatin lactone form [cytosol] -> simvastatin lactone form [extracellular]

158. conversion of simvastatin pro-drug to active form (No1) (SMVHYDROhepNo1)
   H2O [cytosol] + simvastatin lactone form [cytosol] + 2.2011e-08 prot_Q15166 [extracellular] -> H+ [cytosol] + simvastatin dihydroxy acid form [cytosol]
   Genes: PON3

159. oxidation of simvastatin to 6-beta-hydroxy simvastatin (No1) (6HSMVhepNo1)
   H+ [endoplasmic reticulum] + NADPH [endoplasmic reticulum] + O2 [endoplasmic reticulum] + simvastatin lactone form [endoplasmic reticulum] + 2.1786e-05 prot_P10635 [extracellular] -> H2O [endoplasmic reticulum] + NADP+ [endoplasmic reticulum] + 6'-beta-hydroxy simvastatin lactone [endoplasmic reticulum]
   Genes: CYP2D6

160. 6HSMVitr
   6'-beta-hydroxy simvastatin lactone [endoplasmic reticulum] -> 6'-beta-hydroxy simvastatin lactone [cytosol]

161. 6HSMVitr (reversible) (6HSMVitr_REV)
   6'-beta-hydroxy simvastatin lactone [cytosol] -> 6'-beta-hydroxy simvastatin lactone [endoplasmic reticulum]

162. acid catalyzed rearrangement of 6-beta-hydroxy-simvastatin to 3-hydroxy simvastatin (No1) (3HSMVhepNo1)
   6'-beta-hydroxy simvastatin lactone [endoplasmic reticulum] + 2.2694e-06 prot_P10635 [extracellular] -> 3'-hydroxy-simvastatin-lactone form [endoplasmic reticulum]
   Genes: CYP2D6

163. 3HSMVitr
   3'-hydroxy-simvastatin-lactone form [endoplasmic reticulum] -> 3'-hydroxy-simvastatin-lactone form [cytosol]

164. 3HSMVitr (reversible) (3HSMVitr_REV)
   3'-hydroxy-simvastatin-lactone form [cytosol] -> 3'-hydroxy-simvastatin-lactone form [endoplasmic reticulum]

165. conversion of 3-hydroxy simvastatin lactone to acid form (No1) (3HSMVACIDhepNo1)
   H2O [cytosol] + 3'-hydroxy-simvastatin-lactone form [cytosol] + 2.2011e-08 prot_Q15166 [extracellular] -> H+ [cytosol] + 3'-hydroxy-simvastatin-acid form [cytosol]
   Genes: PON3

166. conversion of 6-beta-hydroxy simvastatin lactone to acid form (No1) (6HSMVACIDhepNo1)
   H2O [cytosol] + 6'-beta-hydroxy simvastatin lactone [cytosol] + 2.2011e-08 prot_Q15166 [extracellular] -> H+ [cytosol] + 6'-beta-hydroxy simvastatin acid [cytosol]
   Genes: PON3

167. oxidation of simvastatin to 6-exomethylene lactone form (No1) (6MSMVhepNo1)
   H+ [endoplasmic reticulum] + NADPH [endoplasmic reticulum] + O2 [endoplasmic reticulum] + simvastatin lactone form [endoplasmic reticulum] + 2.1786e-05 prot_P10635 [extracellular] -> 2 H2O [endoplasmic reticulum] + NADP+ [endoplasmic reticulum] + 6'-exomethylene-simvastatin-lactone form [endoplasmic reticulum]
   Genes: CYP2D6

168. oxidation of 6-exomethylene simvastatin to 6-beta-hydroxy carboxy simvastatin lactone form (No1) (6CSMVhepNo1)
   NADPH [endoplasmic reticulum] + 2 O2 [endoplasmic reticulum] + 6'-exomethylene-simvastatin-lactone form [endoplasmic reticulum] + 2.1786e-05 prot_P10635 [extracellular] -> H2O2 [endoplasmic reticulum] + NADP+ [endoplasmic reticulum] + 6'-beta-carboxy-simvastatin-lactone form [endoplasmic reticulum]
   Genes: CYP2D6

169. 6CSMVitr (reversible) (6CSMVitr_REV)
   6'-beta-carboxy-simvastatin-lactone form [endoplasmic reticulum] -> 6'-beta-carboxy-simvastatin-lactone form [cytosol]

170. 6CSMVitr
   6'-beta-carboxy-simvastatin-lactone form [cytosol] -> 6'-beta-carboxy-simvastatin-lactone form [endoplasmic reticulum]

171. conversion of 6-beta-carboxy simvastatin lactone to acid form (No1) (6CSMVACIDhepNo1)
   H2O [cytosol] + 6'-beta-carboxy-simvastatin-lactone form [cytosol] + 2.2011e-08 prot_Q15166 [extracellular] -> H+ [cytosol] + 6'-beta-carboxy-simvastatin-acid form [cytosol]
   Genes: PON3

172. oxidation of 6-exomethylene simvastatin to 6-beta-hydroxy methyl simvastatin (No1) (6HMSMVhepNo1)
   H+ [endoplasmic reticulum] + H2O [endoplasmic reticulum] + NADPH [endoplasmic reticulum] + O2 [endoplasmic reticulum] + 6'-exomethylene-simvastatin-lactone form [endoplasmic reticulum] + 2.1786e-05 prot_P10635 [extracellular] -> H2O2 [endoplasmic reticulum] + NADP+ [endoplasmic reticulum] + 6'-beta-hydroxy-methyl-simvastatin-lactone form [endoplasmic reticulum]
   Genes: CYP2D6

173. 6HMSMVitr (reversible) (6HMSMVitr_REV)
   6'-beta-hydroxy-methyl-simvastatin-lactone form [endoplasmic reticulum] -> 6'-beta-hydroxy-methyl-simvastatin-lactone form [cytosol]

174. 6HMSMVitr
   6'-beta-hydroxy-methyl-simvastatin-lactone form [cytosol] -> 6'-beta-hydroxy-methyl-simvastatin-lactone form [endoplasmic reticulum]

175. conversion of 6-beta-hydroxy-methyl simvastatin lactone to acid form (No1) (6HMSMVACIDhepNo1)
   H2O [cytosol] + 6'-beta-hydroxy-methyl-simvastatin-lactone form [cytosol] + 2.2011e-08 prot_Q15166 [extracellular] -> H+ [cytosol] + 6'-beta-hydroxy-methyl-simvastatin-acid form [cytosol]
   Genes: PON3

176. efflux of triol metabolite of pravastatin into bile (TRIPVSteb)
   ATP [cytosol] + H2O [cytosol] + triol metabolite of pravastatin [cytosol] -> ADP [cytosol] + H+ [cytosol] + Pi [cytosol] + triol metabolite of pravastatin [extracellular]
   Genes: ABCC2 or ABCG2

177. exit of triol metabolite of pravastatin into hepatic vein (reversible) (TRIPVStev_REV)
   triol metabolite of pravastatin [extracellular] -> triol metabolite of pravastatin [cytosol]

178. exit of triol metabolite of pravastatin into hepatic vein (TRIPVStev)
   triol metabolite of pravastatin [cytosol] -> triol metabolite of pravastatin [extracellular]

179. beta-glucuronidase of cerivastatin-M1-glucuronide to M1 form (No1) (CRVSM1hrNo1)
   H2O [endoplasmic reticulum] + cerivastatin-M1-glucuronide [endoplasmic reticulum] + 1.0064e-06 prot_P08236 [extracellular] -> glucuronate [endoplasmic reticulum] + cerivastatin-M1 [endoplasmic reticulum]
   Genes: GUSB

180. glucuronidation of cerivastatin-M1 (No1) (CVM1GLUChcNo1)
   UDP-glucuronate [endoplasmic reticulum] + cerivastatin-M1 [endoplasmic reticulum] + 1.9399e-07 prot_P22309 [extracellular] -> H+ [endoplasmic reticulum] + UDP [endoplasmic reticulum] + cerivastatin-M1-glucuronide [endoplasmic reticulum]
   Genes: UGT1A1

181. beta-glucuronidase of cerivastatin-M23-glucuronide to M23 form (No1) (CRVSM23hrNo1)
   H2O [endoplasmic reticulum] + cerivastatin-M23-glucuronide [endoplasmic reticulum] + 1.0064e-06 prot_P08236 [extracellular] -> glucuronate [endoplasmic reticulum] + cerivastatin-M23 [endoplasmic reticulum]
   Genes: GUSB

182. glucuronidation of cerivastatin-M23 (No1) (CVM23GLUChcNo1)
   UDP-glucuronate [endoplasmic reticulum] + cerivastatin-M23 [endoplasmic reticulum] + 1.9399e-07 prot_P22309 [extracellular] -> H+ [endoplasmic reticulum] + UDP [endoplasmic reticulum] + cerivastatin-M23-glucuronide [endoplasmic reticulum]
   Genes: UGT1A1

183. beta-glucuronidation of simvastatin-acyl-glucuronide to simvastatin dihydroxy acid form (No1) (SMVACIDhepNo1)
   H2O [endoplasmic reticulum] + simvastatin-acyl-glucuronide [endoplasmic reticulum] + 1.0064e-06 prot_P08236 [extracellular] -> glucuronate [endoplasmic reticulum] + H+ [endoplasmic reticulum] + simvastatin dihydroxy acid form [endoplasmic reticulum]
   Genes: GUSB

184. glucuronidation of the open acid form of simvastatin (No1) (SMVGLUChepNo1)
   UDP-glucuronate [endoplasmic reticulum] + simvastatin dihydroxy acid form [endoplasmic reticulum] + 1.9399e-07 prot_P22309 [extracellular] -> UDP [endoplasmic reticulum] + simvastatin-acyl-glucuronide [endoplasmic reticulum]
   Genes: UGT1A1